Cardiolipin Biosynthesis CL(i-12:0/a-17:0/i-15:0/i-16:0) (SMP0050263, PW051171)

Organism: Homo sapiens
Category: Disease

Summary
Cardiolipin (CL) is an important component of the inner mitochondrial membrane where it constitutes about 20% of the total lipid composition. It is essential for the optimal function of numerous enzymes that are involved in mitochondrial energy metabolism. (Wikipedia) Cardiolipin biosynthesis occurs mainly in the mitochondria, but there also exists an alternative synthesis route for CDP-diacylglycerol that takes place in the endoplasmic reticulum. This second route may supplement this pathway. All membrane-localized enzymes are coloured dark green in the image. First, dihydroxyacetone phosphate (or glycerone phosphate) from glycolysis is used by the cytosolic enzyme glycerol-3-phosphate dehydrogenase [NAD(+)] to synthesize sn-glycerol 3-phosphate. Second, the mitochondrial outer membrane enzyme glycerol-3-phosphate acyltransferase esterifies an acyl-group to the sn-1 position of sn-glycerol 3-phosphate to form 1-acyl-sn-glycerol 3-phosphate (lysophosphatidic acid or LPA). Third, the enzyme 1-acyl-sn-glycerol-3-phosphate acyltransferase converts LPA into phosphatidic acid (PA or 1,2-diacyl-sn-glycerol 3-phosphate) by esterifying an acyl-group to the sn-2 position of the glycerol backbone. PA is then transferred to the inner mitochondrial membrane to continue cardiolipin synthesis. Fourth, magnesium-dependent phosphatidate cytidylyltransferase catalyzes the conversion of PA into CDP-diacylglycerol. Fifth, CDP-diacylglycerol--glycerol-3-phosphate 3-phosphatidyltransferase synthesizes phosphatidylglycerophosphate (PGP). Sixth, phosphatidylglycerophosphatase and protein-tyrosine phosphatase dephosphorylates PGP to form phosphatidylglycerol (PG). Last, cardiolipin synthase catalyzes the synthesis of cardiolipin by transferring a phosphatidyl group from a second CDP-diacylglycerol to PG. It requires a divalent metal cation cofactor. Newly synthesized cardiolipins undergo remodeling, a process carried out by the enzyme tafazzin. A mutated tafazzin gene disrupts this post-synthetic remodeling and causes Barth syndrome (BTHS), an X-linked human disease (PMID: 16973164). BTHS patients seem to lack acyl specificity and consequently, many potential cardiolipin species can exist (PMID: 16226238).

Proteins
Phosphatidate cytidylyltransferase 2 (CDS2, O95674); Cardiolipin synthase (CRLS1, Q9UJA2); CDP-diacylglycerol--glycerol-3-phosphate 3-phosphatidyltransferase, mitochondrial (PGS1, Q32NB8); Glycerol-3-phosphate acyltransferase 1, mitochondrial (GPAM, Q9HCL2); Glycerol-3-phosphate dehydrogenase [NAD(+)], cytoplasmic (GPD1, P21695); Phosphatidylglycerophosphatase and protein-tyrosine phosphatase 1 (PTPMT1, Q8WUK0); 1-acyl-sn-glycerol-3-phosphate acyltransferase epsilon (AGPAT5, Q9NUQ2)

Metabolites
Anteisoheptadecanoyl-CoA; CDP-DG(i-12:0/a-17:0); CDP-DG(i-15:0/i-16:0); CL(i-12:0/a-17:0/i-15:0/i-16:0); Coenzyme A; Cytidine monophosphate; Cytidine triphosphate; Dihydroxyacetone phosphate; Glycerol 3-phosphate; Hydrogen Ion; Isododecanoyl-CoA; LPA(i-12:0/0:0); NAD; NADH; PA(i-12:0/a-17:0); PG(i-12:0/a-17:0); PGP(i-12:0/a-17:0); Phosphate; Pyrophosphate; Water

Reactions
1. NADH + Dihydroxyacetone phosphate + Hydrogen Ion => NAD + Glycerol 3-phosphate; catalysed by Glycerol-3-phosphate dehydrogenase [NAD(+)], cytoplasmic (GPD1)
2. Isododecanoyl-CoA + Glycerol 3-phosphate => Coenzyme A + LPA(i-12:0/0:0); catalysed by Glycerol-3-phosphate acyltransferase 1, mitochondrial (GPAM)
3. LPA(i-12:0/0:0) + Anteisoheptadecanoyl-CoA => Coenzyme A + PA(i-12:0/a-17:0); catalysed by 1-acyl-sn-glycerol-3-phosphate acyltransferase epsilon (AGPAT5)
4. Cytidine triphosphate + PA(i-12:0/a-17:0) => CDP-DG(i-12:0/a-17:0) + Pyrophosphate; catalysed by Phosphatidate cytidylyltransferase 2 (CDS2); EC 2.7.7.41
5. CDP-DG(i-12:0/a-17:0) + Glycerol 3-phosphate => Cytidine monophosphate + PGP(i-12:0/a-17:0); catalysed by CDP-diacylglycerol--glycerol-3-phosphate 3-phosphatidyltransferase, mitochondrial (PGS1); EC 2.7.8.5
6. Water + PGP(i-12:0/a-17:0) => Phosphate + PG(i-12:0/a-17:0); catalysed by Phosphatidylglycerophosphatase and protein-tyrosine phosphatase 1 (PTPMT1)
7. CDP-DG(i-15:0/i-16:0) + PG(i-12:0/a-17:0) => Cytidine monophosphate + CL(i-12:0/a-17:0/i-15:0/i-16:0); catalysed by Cardiolipin synthase (CRLS1)

Linked pathways
Glycolysis via Dihydroxyacetone phosphate

References
PMID 16678169, PMID 21173190, PMID 22409430, PMID 18238778, PMID 16460752, PMID 24549054, PMID 7772607, PMID 14702039, PMID 17974005